protein ubiquitination in an organism or community that the file does not name
Subsystem of Mergem of draft translated to metanetx (mergem v1.1.0) (natJimenez/eukaryo_methods), a genome-scale metabolic model of an organism or community that the file does not name. It holds 7 reactions and 347 genes.
The model file names no subsystems; reactions are grouped by the subsystem or pathway that their identifiers have in BiGG, VMH, KEGG or MetaCyc, so a group may be only a fragment of its pathway.

1. ubiquitin-conjugating enzyme E2 (MNXR119447)
   an [E1 ubiquitin-activating enzyme]-S-ubiquitinyl-L-cysteine + an [E2 ubiquitin-conjugating enzyme]-L-cysteine => an [E1 ubiquitin-activating enzyme]-L-cysteine + an [E2 ubiquitin-conjugating enzyme]-S-ubiquitinyl-L-cysteine  (cytosol)
   Genes: gp_EGW__ZERO____FOUR____EIGHT____ONE____THREE______FOUR____SIX______ONE__ or gp_EGW__ZERO____SEVEN____NINE____SIX____FIVE______FOUR____SIX______ONE__ or gp_EGW__ONE____TWO____NINE____SEVEN____EIGHT______FOUR____SIX______ONE__ or gp_EGV__NINE____NINE____FOUR____THREE____ZERO______FOUR____SIX______ONE__ or gp_EGW__ZERO____FOUR____SIX____NINE____TWO______FOUR____SIX______ONE__ or gp_EGV__NINE____THREE____FOUR____FOUR____ONE______FOUR____SIX______ONE__ or gp_EGW__ZERO____NINE____SIX____TWO____ONE______FOUR____SIX______ONE__ or gp_EGW__ONE____FOUR____ONE____THREE____TWO______FOUR____SIX______ONE__ or gp_EGV__NINE____EIGHT____ONE____ONE____THREE______FOUR____SIX______ONE__ or gp_EGW__ZERO____THREE____ZERO____TWO____SIX______FOUR____SIX______ONE__ or gp_EGW__ONE____ZERO____NINE____FOUR____THREE______FOUR____SIX______ONE__ or gp_EGW__ONE____ONE____FIVE____NINE____NINE______FOUR____SIX______ONE__ or gp_EGV__NINE____THREE____EIGHT____ONE____EIGHT______FOUR____SIX______ONE__ or gp_EGV__NINE____TWO____TWO____FIVE____ONE______FOUR____SIX______ONE__ or gp_EGW__ZERO____THREE____SEVEN____FIVE____EIGHT______FOUR____SIX______ONE__ or gp_EGW__ZERO____NINE____FIVE____EIGHT____ONE______FOUR____SIX______ONE__ or gp_EGV__NINE____THREE____FOUR____FOUR____TWO______FOUR____SIX______ONE__ or gp_EGW__ZERO____SEVEN____SEVEN____SEVEN____SEVEN______FOUR____SIX______ONE__ or gp_EGW__ZERO____THREE____EIGHT____ONE____TWO______FOUR____SIX______ONE__ or gp_EGV__NINE____NINE____FOUR____SIX____ZERO______FOUR____SIX______ONE__ or gp_EGW__ZERO____TWO____SEVEN____ZERO____FOUR______FOUR____SIX______ONE__ or gp_EGW__ONE____TWO____FOUR____THREE____EIGHT______FOUR____SIX______ONE__ or gp_EGW__ZERO____SIX____SEVEN____FIVE____NINE______FOUR____SIX______ONE__ or gp_EGV__NINE____EIGHT____ZERO____FOUR____EIGHT______FOUR____SIX______ONE__ or gp_EGW__ONE____FIVE____ZERO____SEVEN____ONE______FOUR____SIX______ONE__ or gp_EGV__NINE____SEVEN____SIX____THREE____FOUR______FOUR____SIX______ONE__ or gp_EGV__NINE____FOUR____NINE____ONE____SEVEN______FOUR____SIX______ONE__ or gp_EGW__ZERO____EIGHT____ZERO____NINE____FIVE______FOUR____SIX______ONE__ or gp_EGW__ZERO____ONE____SEVEN____SIX____ZERO______FOUR____SIX______ONE__ or gp_EGW__ZERO____FIVE____NINE____SIX____FOUR______FOUR____SIX______ONE__ or gp_EGV__NINE____EIGHT____THREE____SIX____FIVE______FOUR____SIX______ONE__ or gp_EGV__NINE____SIX____FIVE____FIVE____SIX______FOUR____SIX______ONE__ or gp_EGV__NINE____EIGHT____THREE____ONE____ZERO______FOUR____SIX______ONE__ or gp_EGW__ZERO____THREE____FIVE____FOUR____NINE______FOUR____SIX______ONE__ or gp_EGV__NINE____NINE____ZERO____EIGHT____EIGHT______FOUR____SIX______ONE__ or gp_EGW__ZERO____THREE____TWO____THREE____FOUR______FOUR____SIX______ONE__ or gp_EGW__ONE____ZERO____EIGHT____EIGHT____THREE______FOUR____SIX______ONE__ or gp_EGW__ZERO____SIX____NINE____TWO____EIGHT______FOUR____SIX______ONE__ or gp_EGW__ZERO____EIGHT____SIX____ONE____SEVEN______FOUR____SIX______ONE__ or gp_EGW__ZERO____TWO____SEVEN____FIVE____SEVEN______FOUR____SIX______ONE__ or gp_EGW__ZERO____TWO____ONE____SIX____NINE______FOUR____SIX______ONE__

2. HECT-type E3 ubiquitin transferase (MNXR119448)
   an [E2 ubiquitin-conjugating enzyme]-S-ubiquitinyl-L-cysteine + a [HECT-type E3 ubiquitin transferase]-L-cysteine => an [E2 ubiquitin-conjugating enzyme]-L-cysteine + a [HECT-type E3 ubiquitin transferase]-S-ubiquitinyl-L-cysteine  (cytosol)
   Genes: gp_EGW__ZERO____SEVEN____ONE____SIX____FIVE______FOUR____SIX______ONE__ or gp_EGW__ONE____THREE____ZERO____ZERO____FOUR______FOUR____SIX______ONE__ or gp_EGW__ONE____TWO____ZERO____TWO____THREE______FOUR____SIX______ONE__ or gp_EGW__ZERO____TWO____THREE____TWO____NINE______FOUR____SIX______ONE__ or gp_EGW__ZERO____NINE____FIVE____SIX____SEVEN______FOUR____SIX______ONE__ or gp_EGW__ZERO____THREE____SEVEN____TWO____SEVEN______FOUR____SIX______ONE__ or gp_EGV__NINE____FIVE____FIVE____ONE____FOUR______FOUR____SIX______ONE__ or gp_EGV__NINE____SEVEN____FIVE____TWO____EIGHT______FOUR____SIX______ONE__ or gp_EGW__ONE____THREE____THREE____FIVE____THREE______FOUR____SIX______ONE__ or gp_EGV__NINE____NINE____ONE____FIVE____SIX______FOUR____SIX______ONE__ or gp_EGW__ZERO____ZERO____FOUR____FOUR____THREE______FOUR____SIX______ONE__ or gp_EGV__NINE____FOUR____FIVE____TWO____ZERO______FOUR____SIX______ONE__ or gp_EGW__ONE____THREE____ONE____EIGHT____ZERO______FOUR____SIX______ONE__ or gp_EGW__ZERO____SEVEN____FOUR____TWO____ZERO______FOUR____SIX______ONE__ or gp_EGV__NINE____FIVE____FIVE____ONE____FIVE______FOUR____SIX______ONE__ or gp_EGW__ZERO____FOUR____SEVEN____SIX____THREE______FOUR____SIX______ONE__ or gp_EGV__NINE____FIVE____SIX____NINE____ONE______FOUR____SIX______ONE__ or gp_EGW__ONE____TWO____FOUR____THREE____EIGHT______FOUR____SIX______ONE__ or gp_EGW__ZERO____SEVEN____FOUR____TWO____TWO______FOUR____SIX______ONE__ or gp_EGV__NINE____THREE____FOUR____FOUR____NINE______FOUR____SIX______ONE__ or gp_EGV__NINE____SEVEN____FIVE____THREE____FOUR______FOUR____SIX______ONE__ or gp_EGW__ZERO____FIVE____ONE____FOUR____FIVE______FOUR____SIX______ONE__ or gp_EGW__ZERO____SEVEN____ONE____SIX____FOUR______FOUR____SIX______ONE__ or gp_EGW__ZERO____NINE____FIVE____SIX____SIX______FOUR____SIX______ONE__ or gp_EGW__ZERO____SEVEN____ONE____SIX____THREE______FOUR____SIX______ONE__ or gp_EGW__ZERO____THREE____TWO____THREE____FOUR______FOUR____SIX______ONE__ or gp_EGW__ZERO____THREE____THREE____ZERO____ONE______FOUR____SIX______ONE__ or gp_EGV__NINE____FIVE____SEVEN____FOUR____FOUR______FOUR____SIX______ONE__ or gp_EGW__ZERO____THREE____SEVEN____TWO____SIX______FOUR____SIX______ONE__ or gp_EGV__NINE____FOUR____SIX____ZERO____FOUR______FOUR____SIX______ONE__ or gp_EGW__ZERO____TWO____SEVEN____FIVE____SEVEN______FOUR____SIX______ONE__ or gp_EGV__NINE____NINE____EIGHT____EIGHT____FOUR______FOUR____SIX______ONE__ or gp_EGW__ONE____ZERO____SIX____ONE____SEVEN______FOUR____SIX______ONE__ or gp_EGW__ZERO____SIX____TWO____NINE____EIGHT______FOUR____SIX______ONE__

3. HECT-type E3 ubiquitin transferase (MNXR119449)
   a [protein]-L-lysine + a [HECT-type E3 ubiquitin transferase]-S-ubiquitinyl-L-cysteine => a [protein]-N6-monoubiquitinyl-L-lysine + H+ + a [HECT-type E3 ubiquitin transferase]-L-cysteine  (cytosol)
   Genes: gp_EGW__ZERO____SEVEN____ONE____SIX____FIVE______FOUR____SIX______ONE__ or gp_EGW__ONE____THREE____ZERO____ZERO____FOUR______FOUR____SIX______ONE__ or gp_EGW__ONE____TWO____ZERO____TWO____THREE______FOUR____SIX______ONE__ or gp_EGW__ZERO____NINE____FIVE____SIX____SEVEN______FOUR____SIX______ONE__ or gp_EGW__ZERO____TWO____THREE____TWO____NINE______FOUR____SIX______ONE__ or gp_EGW__ZERO____THREE____SEVEN____TWO____SEVEN______FOUR____SIX______ONE__ or gp_EGV__NINE____FIVE____FIVE____ONE____FOUR______FOUR____SIX______ONE__ or gp_EGV__NINE____SEVEN____FIVE____TWO____EIGHT______FOUR____SIX______ONE__ or gp_EGW__ONE____THREE____THREE____FIVE____THREE______FOUR____SIX______ONE__ or gp_EGV__NINE____NINE____ONE____FIVE____SIX______FOUR____SIX______ONE__ or gp_EGW__ZERO____ZERO____FOUR____FOUR____THREE______FOUR____SIX______ONE__ or gp_EGW__ONE____THREE____ONE____EIGHT____ZERO______FOUR____SIX______ONE__ or gp_EGV__NINE____FOUR____FIVE____TWO____ZERO______FOUR____SIX______ONE__ or gp_EGW__ZERO____SEVEN____FOUR____TWO____ZERO______FOUR____SIX______ONE__ or gp_EGV__NINE____FIVE____FIVE____ONE____FIVE______FOUR____SIX______ONE__ or gp_EGV__NINE____FIVE____SIX____NINE____ONE______FOUR____SIX______ONE__ or gp_EGW__ZERO____FOUR____SEVEN____SIX____THREE______FOUR____SIX______ONE__ or gp_EGW__ONE____TWO____FOUR____THREE____EIGHT______FOUR____SIX______ONE__ or gp_EGW__ZERO____SEVEN____FOUR____TWO____TWO______FOUR____SIX______ONE__ or gp_EGV__NINE____THREE____FOUR____FOUR____NINE______FOUR____SIX______ONE__ or gp_EGV__NINE____SEVEN____FIVE____THREE____FOUR______FOUR____SIX______ONE__ or gp_EGW__ZERO____FIVE____ONE____FOUR____FIVE______FOUR____SIX______ONE__ or gp_EGW__ZERO____SEVEN____ONE____SIX____FOUR______FOUR____SIX______ONE__ or gp_EGW__ZERO____NINE____FIVE____SIX____SIX______FOUR____SIX______ONE__ or gp_EGW__ZERO____SEVEN____ONE____SIX____THREE______FOUR____SIX______ONE__ or gp_EGW__ZERO____THREE____TWO____THREE____FOUR______FOUR____SIX______ONE__ or gp_EGW__ZERO____THREE____THREE____ZERO____ONE______FOUR____SIX______ONE__ or gp_EGV__NINE____FIVE____SEVEN____FOUR____FOUR______FOUR____SIX______ONE__ or gp_EGW__ZERO____THREE____SEVEN____TWO____SIX______FOUR____SIX______ONE__ or gp_EGV__NINE____FOUR____SIX____ZERO____FOUR______FOUR____SIX______ONE__ or gp_EGW__ZERO____TWO____SEVEN____FIVE____SEVEN______FOUR____SIX______ONE__ or gp_EGV__NINE____NINE____EIGHT____EIGHT____FOUR______FOUR____SIX______ONE__ or gp_EGW__ONE____ZERO____SIX____ONE____SEVEN______FOUR____SIX______ONE__ or gp_EGW__ZERO____SIX____TWO____NINE____EIGHT______FOUR____SIX______ONE__

4. RING-type E3 ubiquitin transferase (MNXR119450)
   an [E2 ubiquitin-conjugating enzyme]-S-ubiquitinyl-L-cysteine + a [protein]-L-lysine => an [E2 ubiquitin-conjugating enzyme]-L-cysteine + a [protein]-N6-monoubiquitinyl-L-lysine + H+  (cytosol)
   Genes: gp_EGW__ONE____THREE____TWO____SEVEN____TWO______FOUR____SIX______ONE__ or gp_EGV__NINE____FOUR____TWO____TWO____THREE______FOUR____SIX______ONE__ or gp_EGV__NINE____SIX____SIX____THREE____SIX______FOUR____SIX______ONE__ or gp_EGW__ZERO____FOUR____SEVEN____FOUR____ONE______FOUR____SIX______ONE__ or gp_EGW__ZERO____FIVE____EIGHT____FIVE____FOUR______FOUR____SIX______ONE__ or gp_EGW__ZERO____FOUR____TWO____FIVE____NINE______FOUR____SIX______ONE__ or gp_EGW__ZERO____FIVE____SEVEN____FIVE____THREE______FOUR____SIX______ONE__ or gp_EGV__NINE____EIGHT____SIX____ZERO____EIGHT______FOUR____SIX______ONE__ or gp_EGW__ZERO____FIVE____SEVEN____NINE____ONE______FOUR____SIX______ONE__ or gp_EGW__ZERO____EIGHT____NINE____TWO____ONE______FOUR____SIX______ONE__ or gp_EGW__ONE____TWO____SIX____SIX____TWO______FOUR____SIX______ONE__ or gp_EGV__NINE____SEVEN____TWO____TWO____TWO______FOUR____SIX______ONE__ or gp_EGW__ZERO____ONE____NINE____SEVEN____THREE______FOUR____SIX______ONE__ or gp_EGW__ONE____THREE____TWO____SEVEN____SIX______FOUR____SIX______ONE__ or gp_EGW__ZERO____ONE____FOUR____ONE____FIVE______FOUR____SIX______ONE__ or gp_EGW__ONE____ONE____SIX____NINE____ZERO______FOUR____SIX______ONE__ or gp_EGW__ZERO____THREE____FIVE____SIX____FOUR______FOUR____SIX______ONE__ or gp_EGW__ZERO____ONE____FOUR____THREE____ZERO______FOUR____SIX______ONE__ or gp_EGW__ONE____THREE____TWO____SEVEN____EIGHT______FOUR____SIX______ONE__ or gp_EGW__ZERO____ZERO____SEVEN____FIVE____FOUR______FOUR____SIX______ONE__ or gp_EGW__ZERO____ONE____FOUR____ONE____SEVEN______FOUR____SIX______ONE__ or gp_EGW__ZERO____SEVEN____SIX____THREE____ONE______FOUR____SIX______ONE__ or gp_EGW__ZERO____EIGHT____TWO____NINE____THREE______FOUR____SIX______ONE__ or gp_EGV__NINE____TWO____NINE____ONE____THREE______FOUR____SIX______ONE__ or gp_EGW__ONE____TWO____TWO____FOUR____SIX______FOUR____SIX______ONE__ or gp_EGW__ONE____ONE____FOUR____THREE____THREE______FOUR____SIX______ONE__ or gp_EGW__ZERO____ZERO____TWO____FIVE____NINE______FOUR____SIX______ONE__ or gp_EGV__NINE____FOUR____NINE____SEVEN____FOUR______FOUR____SIX______ONE__ or gp_EGW__ONE____ONE____SIX____FOUR____EIGHT______FOUR____SIX______ONE__ or gp_EGV__NINE____FOUR____SEVEN____FIVE____FOUR______FOUR____SIX______ONE__ or gp_EGW__ONE____THREE____NINE____ONE____ONE______FOUR____SIX______ONE__ or gp_EGV__NINE____TWO____SEVEN____NINE____ONE______FOUR____SIX______ONE__ or gp_EGW__ONE____ONE____EIGHT____ZERO____EIGHT______FOUR____SIX______ONE__ or gp_EGW__ZERO____SIX____ONE____FOUR____EIGHT______FOUR____SIX______ONE__ or gp_EGW__ONE____THREE____TWO____EIGHT____ONE______FOUR____SIX______ONE__ or gp_EGW__ONE____THREE____SEVEN____ZERO____ONE______FOUR____SIX______ONE__ or gp_EGV__NINE____SIX____SEVEN____SIX____EIGHT______FOUR____SIX______ONE__ or gp_EGW__ONE____THREE____TWO____SEVEN____ZERO______FOUR____SIX______ONE__ or gp_EGW__ONE____TWO____NINE____EIGHT____NINE______FOUR____SIX______ONE__ or gp_EGW__ZERO____FIVE____EIGHT____FOUR____FIVE______FOUR____SIX______ONE__ or gp_EGW__ONE____TWO____TWO____SIX____EIGHT______FOUR____SIX______ONE__ or gp_EGW__ONE____ZERO____EIGHT____NINE____ONE______FOUR____SIX______ONE__ or gp_EGW__ZERO____THREE____SIX____THREE____FIVE______FOUR____SIX______ONE__ or gp_EGV__NINE____THREE____SEVEN____ONE____NINE______FOUR____SIX______ONE__ or gp_EGW__ZERO____SEVEN____THREE____THREE____EIGHT______FOUR____SIX______ONE__ or gp_EGW__ONE____ONE____EIGHT____EIGHT____FOUR______FOUR____SIX______ONE__ or gp_EGW__ONE____ZERO____TWO____SIX____NINE______FOUR____SIX______ONE__ or gp_EGW__ZERO____SEVEN____TWO____NINE____NINE______FOUR____SIX______ONE__ or gp_EGV__NINE____TWO____THREE____THREE____FOUR______FOUR____SIX______ONE__ or gp_EGV__NINE____EIGHT____ZERO____NINE____SIX______FOUR____SIX______ONE__ or gp_EGV__NINE____SIX____NINE____EIGHT____FOUR______FOUR____SIX______ONE__ or gp_EGW__ZERO____SIX____FOUR____SIX____THREE______FOUR____SIX______ONE__ or gp_EGV__NINE____FIVE____SIX____EIGHT____FOUR______FOUR____SIX______ONE__ or gp_EGW__ZERO____SEVEN____FIVE____SEVEN____FIVE______FOUR____SIX______ONE__ or gp_EGW__ZERO____FIVE____ZERO____ZERO____ZERO______FOUR____SIX______ONE__ or gp_EGV__NINE____SIX____SIX____SIX____SEVEN______FOUR____SIX______ONE__ or gp_EGW__ZERO____NINE____SEVEN____FOUR____TWO______FOUR____SIX______ONE__ or gp_EGV__NINE____THREE____TWO____ZERO____FOUR______FOUR____SIX______ONE__ or gp_EGW__ONE____ONE____NINE____FOUR____SEVEN______FOUR____SIX______ONE__ or gp_EGV__NINE____NINE____SEVEN____FOUR____SIX______FOUR____SIX______ONE__ or gp_EGW__ZERO____THREE____SIX____SIX____NINE______FOUR____SIX______ONE__ or gp_EGW__ONE____FOUR____FIVE____NINE____THREE______FOUR____SIX______ONE__ or gp_EGW__ZERO____TWO____TWO____EIGHT____TWO______FOUR____SIX______ONE__ or gp_EGW__ZERO____NINE____EIGHT____FOUR____ZERO______FOUR____SIX______ONE__ or gp_EGW__ONE____ZERO____ONE____NINE____NINE______FOUR____SIX______ONE__ or gp_EGV__NINE____FOUR____TWO____NINE____SEVEN______FOUR____SIX______ONE__ or gp_EGV__NINE____FIVE____FOUR____ONE____SEVEN______FOUR____SIX______ONE__ or gp_EGW__ONE____FIVE____ONE____TWO____SIX______FOUR____SIX______ONE__ or gp_EGW__ONE____THREE____FIVE____NINE____TWO______FOUR____SIX______ONE__ or gp_EGV__NINE____TWO____SIX____ZERO____SEVEN______FOUR____SIX______ONE__ or gp_EGW__ONE____THREE____TWO____SEVEN____NINE______FOUR____SIX______ONE__ or gp_EGV__NINE____EIGHT____FOUR____TWO____THREE______FOUR____SIX______ONE__ or gp_EGW__ONE____THREE____ONE____THREE____THREE______FOUR____SIX______ONE__ or gp_EGV__NINE____SIX____ONE____FOUR____FOUR______FOUR____SIX______ONE__ or gp_EGV__NINE____FIVE____TWO____FIVE____ZERO______FOUR____SIX______ONE__ or gp_EGW__ONE____THREE____THREE____FIVE____SIX______FOUR____SIX______ONE__ or gp_EGW__ONE____ONE____EIGHT____THREE____ONE______FOUR____SIX______ONE__ or gp_EGV__NINE____NINE____NINE____ONE____EIGHT______FOUR____SIX______ONE__ or gp_EGW__ONE____TWO____TWO____EIGHT____SEVEN______FOUR____SIX______ONE__ or gp_EGW__ZERO____ONE____THREE____SEVEN____EIGHT______FOUR____SIX______ONE__ or gp_EGV__NINE____SIX____FIVE____ONE____EIGHT______FOUR____SIX______ONE__ or gp_EGW__ZERO____FIVE____TWO____TWO____EIGHT______FOUR____SIX______ONE__ or gp_EGV__NINE____NINE____FIVE____ZERO____EIGHT______FOUR____SIX______ONE__ or gp_EGW__ONE____ZERO____TWO____NINE____EIGHT______FOUR____SIX______ONE__ or gp_EGW__ZERO____EIGHT____FIVE____ONE____EIGHT______FOUR____SIX______ONE__ or gp_EGW__ZERO____ONE____FIVE____NINE____THREE______FOUR____SIX______ONE__ or gp_EGW__ONE____THREE____THREE____EIGHT____EIGHT______FOUR____SIX______ONE__ or gp_EGV__NINE____SEVEN____ZERO____FIVE____EIGHT______FOUR____SIX______ONE__ or gp_EGW__ZERO____ONE____FIVE____EIGHT____FIVE______FOUR____SIX______ONE__ or gp_EGW__ONE____FOUR____EIGHT____THREE____SEVEN______FOUR____SIX______ONE__ or gp_EGV__NINE____SIX____SIX____NINE____TWO______FOUR____SIX______ONE__ or gp_EGV__NINE____THREE____THREE____TWO____SIX______FOUR____SIX______ONE__ or gp_EGW__ZERO____SIX____NINE____ONE____ONE______FOUR____SIX______ONE__ or gp_EGW__ZERO____NINE____ONE____EIGHT____SEVEN______FOUR____SIX______ONE__ or gp_EGW__ZERO____FIVE____THREE____TWO____FIVE______FOUR____SIX______ONE__ or gp_EGW__ZERO____SEVEN____THREE____THREE____SEVEN______FOUR____SIX______ONE__ or gp_EGV__NINE____FOUR____ZERO____EIGHT____ZERO______FOUR____SIX______ONE__ or gp_EGV__NINE____ONE____FIVE____ONE____ONE______FOUR____SIX______ONE__ or gp_EGW__ZERO____NINE____NINE____THREE____FIVE______FOUR____SIX______ONE__ or gp_EGW__ZERO____ONE____FOUR____ONE____THREE______FOUR____SIX______ONE__ or gp_EGW__ZERO____SEVEN____SIX____THREE____ZERO______FOUR____SIX______ONE__ or gp_EGW__ONE____THREE____TWO____SEVEN____FIVE______FOUR____SIX______ONE__ or gp_EGW__ZERO____FOUR____EIGHT____TWO____TWO______FOUR____SIX______ONE__ or gp_EGW__ZERO____NINE____ZERO____NINE____SEVEN______FOUR____SIX______ONE__ or gp_EGV__NINE____SIX____ZERO____ONE____ONE______FOUR____SIX______ONE__ or gp_EGW__ZERO____FIVE____FIVE____ONE____THREE______FOUR____SIX______ONE__ or gp_EGW__ZERO____FOUR____THREE____SEVEN____NINE______FOUR____SIX______ONE__ or gp_EGV__NINE____FIVE____SIX____FIVE____FOUR______FOUR____SIX______ONE__ or gp_EGV__NINE____NINE____SEVEN____FOUR____ONE______FOUR____SIX______ONE__ or gp_EGW__ZERO____ONE____SIX____TWO____SIX______FOUR____SIX______ONE__ or gp_EGW__ZERO____FIVE____FIVE____EIGHT____SIX______FOUR____SIX______ONE__ or gp_EGW__ZERO____ONE____FOUR____ONE____FOUR______FOUR____SIX______ONE__ or gp_EGV__NINE____TWO____SEVEN____THREE____FOUR______FOUR____SIX______ONE__ or gp_EGW__ZERO____SEVEN____NINE____FOUR____NINE______FOUR____SIX______ONE__ or gp_EGW__ONE____TWO____SEVEN____SIX____THREE______FOUR____SIX______ONE__ or gp_EGW__ZERO____TWO____ZERO____THREE____THREE______FOUR____SIX______ONE__ or gp_EGW__ZERO____NINE____SEVEN____THREE____NINE______FOUR____SIX______ONE__ or gp_EGW__ZERO____THREE____ZERO____TWO____NINE______FOUR____SIX______ONE__ or gp_EGV__NINE____SIX____FIVE____SEVEN____NINE______FOUR____SIX______ONE__ or gp_EGW__ONE____TWO____ZERO____FOUR____ZERO______FOUR____SIX______ONE__ or gp_EGW__ONE____THREE____ZERO____SEVEN____FOUR______FOUR____SIX______ONE__ or gp_EGW__ZERO____SEVEN____FOUR____THREE____THREE______FOUR____SIX______ONE__ or gp_EGW__ZERO____ZERO____FOUR____ZERO____ZERO______FOUR____SIX______ONE__ or gp_EGV__NINE____NINE____FIVE____SEVEN____SIX______FOUR____SIX______ONE__ or gp_EGW__ZERO____ZERO____ZERO____SEVEN____SEVEN______FOUR____SIX______ONE__ or gp_EGW__ONE____TWO____FOUR____NINE____FIVE______FOUR____SIX______ONE__ or gp_EGW__ZERO____FOUR____FOUR____FOUR____FOUR______FOUR____SIX______ONE__ or gp_EGW__ZERO____FOUR____FOUR____THREE____EIGHT______FOUR____SIX______ONE__ or gp_EGW__ZERO____NINE____NINE____THREE____SEVEN______FOUR____SIX______ONE__ or gp_EGW__ONE____TWO____SIX____SIX____ONE______FOUR____SIX______ONE__ or gp_EGV__NINE____NINE____FOUR____SIX____SIX______FOUR____SIX______ONE__ or gp_EGV__NINE____FOUR____TWO____THREE____THREE______FOUR____SIX______ONE__ or gp_EGW__ZERO____NINE____FIVE____FOUR____THREE______FOUR____SIX______ONE__ or gp_EGW__ZERO____EIGHT____NINE____THREE____ONE______FOUR____SIX______ONE__ or gp_EGW__ZERO____TWO____NINE____SEVEN____EIGHT______FOUR____SIX______ONE__ or gp_EGW__ZERO____ZERO____ONE____THREE____NINE______FOUR____SIX______ONE__ or gp_EGW__ZERO____FOUR____FOUR____FIVE____TWO______FOUR____SIX______ONE__ or gp_EGW__ONE____THREE____EIGHT____SIX____EIGHT______FOUR____SIX______ONE__ or gp_EGW__ZERO____EIGHT____EIGHT____ZERO____NINE______FOUR____SIX______ONE__ or gp_EGW__ZERO____ZERO____THREE____ZERO____ONE______FOUR____SIX______ONE__ or gp_EGW__ZERO____NINE____ZERO____SIX____TWO______FOUR____SIX______ONE__ or gp_EGW__ZERO____NINE____ZERO____NINE____FIVE______FOUR____SIX______ONE__ or gp_EGV__NINE____THREE____NINE____FOUR____ONE______FOUR____SIX______ONE__ or gp_EGW__ONE____THREE____NINE____EIGHT____THREE______FOUR____SIX______ONE__ or gp_EGV__NINE____FOUR____THREE____SIX____FIVE______FOUR____SIX______ONE__ or gp_EGW__ZERO____ONE____THREE____EIGHT____FIVE______FOUR____SIX______ONE__ or gp_EGW__ONE____FOUR____TWO____THREE____ZERO______FOUR____SIX______ONE__ or gp_EGV__NINE____NINE____THREE____THREE____FIVE______FOUR____SIX______ONE__ or gp_EGW__ZERO____TWO____ZERO____THREE____FOUR______FOUR____SIX______ONE__ or gp_EGV__NINE____FIVE____THREE____ZERO____ZERO______FOUR____SIX______ONE__ or gp_EGW__ZERO____EIGHT____SEVEN____TWO____NINE______FOUR____SIX______ONE__ or gp_EGW__ZERO____EIGHT____SIX____FIVE____SIX______FOUR____SIX______ONE__ or gp_EGV__NINE____SIX____SEVEN____EIGHT____FIVE______FOUR____SIX______ONE__ or gp_EGW__ONE____FOUR____EIGHT____FOUR____ONE______FOUR____SIX______ONE__ or gp_EGW__ZERO____TWO____ONE____THREE____FOUR______FOUR____SIX______ONE__ or gp_EGV__NINE____TWO____ZERO____NINE____FOUR______FOUR____SIX______ONE__ or gp_EGV__NINE____FIVE____ONE____NINE____TWO______FOUR____SIX______ONE__ or gp_EGW__ZERO____FOUR____FOUR____FIVE____SIX______FOUR____SIX______ONE__ or gp_EGW__ONE____THREE____TWO____SEVEN____SEVEN______FOUR____SIX______ONE__ or gp_EGW__ZERO____SEVEN____THREE____ZERO____ZERO______FOUR____SIX______ONE__ or gp_EGV__NINE____SEVEN____SIX____FIVE____TWO______FOUR____SIX______ONE__ or gp_EGW__ZERO____FOUR____FOUR____FOUR____THREE______FOUR____SIX______ONE__ or gp_EGW__ZERO____ONE____NINE____FIVE____SEVEN______FOUR____SIX______ONE__ or gp_EGV__NINE____ONE____FIVE____FIVE____FIVE______FOUR____SIX______ONE__ or gp_EGW__ZERO____ZERO____ZERO____NINE____THREE______FOUR____SIX______ONE__ or gp_EGV__NINE____SIX____FOUR____TWO____ONE______FOUR____SIX______ONE__ or gp_EGV__NINE____EIGHT____NINE____EIGHT____EIGHT______FOUR____SIX______ONE__ or gp_EGW__ZERO____TWO____FOUR____FOUR____TWO______FOUR____SIX______ONE__ or gp_EGW__ZERO____SIX____FOUR____EIGHT____EIGHT______FOUR____SIX______ONE__ or gp_EGV__NINE____NINE____ZERO____FOUR____THREE______FOUR____SIX______ONE__ or gp_EGV__NINE____FOUR____SIX____FOUR____SIX______FOUR____SIX______ONE__ or gp_EGW__ZERO____ONE____EIGHT____FOUR____ONE______FOUR____SIX______ONE__ or gp_EGW__ZERO____NINE____ZERO____NINE____FOUR______FOUR____SIX______ONE__ or gp_EGV__NINE____FIVE____EIGHT____SEVEN____THREE______FOUR____SIX______ONE__ or gp_EGW__ONE____TWO____ZERO____SEVEN____SIX______FOUR____SIX______ONE__ or gp_EGV__NINE____SIX____FIVE____EIGHT____ZERO______FOUR____SIX______ONE__ or gp_EGV__NINE____TWO____SIX____THREE____TWO______FOUR____SIX______ONE__ or gp_EGW__ONE____FOUR____THREE____ZERO____FIVE______FOUR____SIX______ONE__ or gp_EGW__ZERO____FIVE____SIX____ONE____ONE______FOUR____SIX______ONE__ or gp_EGV__NINE____EIGHT____NINE____TWO____SEVEN______FOUR____SIX______ONE__ or gp_EGW__ZERO____TWO____TWO____EIGHT____NINE______FOUR____SIX______ONE__ or gp_EGW__ONE____TWO____ZERO____ZERO____THREE______FOUR____SIX______ONE__ or gp_EGV__NINE____SEVEN____EIGHT____TWO____NINE______FOUR____SIX______ONE__ or gp_EGW__ZERO____ZERO____NINE____TWO____SEVEN______FOUR____SIX______ONE__ or gp_EGV__NINE____SIX____THREE____THREE____SIX______FOUR____SIX______ONE__ or gp_EGW__ZERO____ONE____EIGHT____NINE____ZERO______FOUR____SIX______ONE__ or gp_EGW__ZERO____NINE____SEVEN____ONE____SIX______FOUR____SIX______ONE__ or gp_EGW__ZERO____SIX____SEVEN____FOUR____ONE______FOUR____SIX______ONE__ or gp_EGW__ZERO____ZERO____ZERO____FIVE____TWO______FOUR____SIX______ONE__ or gp_EGW__ZERO____SEVEN____ONE____ONE____FIVE______FOUR____SIX______ONE__ or gp_EGW__ZERO____SEVEN____THREE____FOUR____ZERO______FOUR____SIX______ONE__ or gp_EGV__NINE____SIX____FOUR____NINE____SIX______FOUR____SIX______ONE__ or gp_EGV__NINE____THREE____NINE____ZERO____SIX______FOUR____SIX______ONE__ or gp_EGW__ZERO____TWO____TWO____ZERO____EIGHT______FOUR____SIX______ONE__ or gp_EGW__ONE____ONE____ZERO____SIX____SIX______FOUR____SIX______ONE__ or gp_EGW__ONE____TWO____FIVE____SEVEN____SEVEN______FOUR____SIX______ONE__ or gp_EGV__NINE____SIX____ONE____FIVE____SEVEN______FOUR____SIX______ONE__ or gp_EGV__NINE____NINE____NINE____ZERO____ONE______FOUR____SIX______ONE__ or gp_EGV__NINE____SIX____SIX____TWO____FIVE______FOUR____SIX______ONE__ or gp_EGV__NINE____SEVEN____ONE____EIGHT____FIVE______FOUR____SIX______ONE__ or gp_EGV__NINE____FIVE____SIX____TWO____SIX______FOUR____SIX______ONE__ or gp_EGW__ZERO____FOUR____EIGHT____SIX____SIX______FOUR____SIX______ONE__ or gp_EGW__ZERO____NINE____FIVE____TWO____FIVE______FOUR____SIX______ONE__ or gp_EGW__ZERO____FIVE____FIVE____SIX____SEVEN______FOUR____SIX______ONE__ or gp_EGW__ONE____FOUR____TWO____THREE____ONE______FOUR____SIX______ONE__ or gp_EGV__NINE____FOUR____NINE____SEVEN____TWO______FOUR____SIX______ONE__ or gp_EGW__ZERO____SEVEN____THREE____THREE____NINE______FOUR____SIX______ONE__ or gp_EGV__NINE____NINE____NINE____ONE____THREE______FOUR____SIX______ONE__ or gp_EGW__ZERO____SEVEN____ONE____ZERO____ONE______FOUR____SIX______ONE__ or gp_EGW__ZERO____SEVEN____SIX____EIGHT____SEVEN______FOUR____SIX______ONE__ or gp_EGW__ZERO____THREE____ONE____FIVE____FOUR______FOUR____SIX______ONE__ or gp_EGW__ZERO____NINE____ZERO____SIX____ONE______FOUR____SIX______ONE__ or gp_EGW__ZERO____ONE____EIGHT____FOUR____EIGHT______FOUR____SIX______ONE__ or gp_EGV__NINE____THREE____ONE____NINE____ONE______FOUR____SIX______ONE__ or gp_EGV__NINE____FIVE____SIX____ONE____SIX______FOUR____SIX______ONE__ or gp_EGW__ONE____TWO____SIX____TWO____THREE______FOUR____SIX______ONE__ or gp_EGW__ONE____ONE____FOUR____THREE____FOUR______FOUR____SIX______ONE__ or gp_EGV__NINE____FIVE____FIVE____ZERO____FOUR______FOUR____SIX______ONE__ or gp_EGV__NINE____FOUR____FOUR____ONE____NINE______FOUR____SIX______ONE__ or gp_EGW__ZERO____NINE____SEVEN____FOUR____THREE______FOUR____SIX______ONE__ or gp_EGW__ZERO____EIGHT____ZERO____SEVEN____SEVEN______FOUR____SIX______ONE__ or gp_EGW__ONE____FOUR____EIGHT____THREE____NINE______FOUR____SIX______ONE__ or gp_EGW__ZERO____ONE____SEVEN____NINE____EIGHT______FOUR____SIX______ONE__ or gp_EGV__NINE____THREE____ONE____TWO____NINE______FOUR____SIX______ONE__ or gp_EGV__NINE____NINE____SIX____FIVE____SEVEN______FOUR____SIX______ONE__ or gp_EGV__NINE____NINE____FIVE____ONE____ZERO______FOUR____SIX______ONE__ or gp_EGV__NINE____FIVE____FIVE____FIVE____THREE______FOUR____SIX______ONE__ or gp_EGV__NINE____EIGHT____FOUR____ONE____TWO______FOUR____SIX______ONE__ or gp_EGV__NINE____FIVE____FIVE____THREE____FIVE______FOUR____SIX______ONE__ or gp_EGW__ZERO____ONE____TWO____FOUR____FIVE______FOUR____SIX______ONE__ or gp_EGW__ZERO____TWO____THREE____EIGHT____SIX______FOUR____SIX______ONE__ or gp_EGW__ZERO____THREE____TWO____THREE____SIX______FOUR____SIX______ONE__ or gp_EGV__NINE____FOUR____TWO____SIX____SIX______FOUR____SIX______ONE__ or gp_EGW__ONE____THREE____NINE____EIGHT____FIVE______FOUR____SIX______ONE__ or gp_EGW__ZERO____FIVE____ZERO____FOUR____NINE______FOUR____SIX______ONE__ or gp_EGW__ONE____THREE____NINE____TWO____FIVE______FOUR____SIX______ONE__ or gp_EGW__ZERO____THREE____FIVE____ONE____FIVE______FOUR____SIX______ONE__ or gp_EGW__ZERO____FIVE____ZERO____ZERO____ONE______FOUR____SIX______ONE__ or gp_EGV__NINE____THREE____SEVEN____NINE____NINE______FOUR____SIX______ONE__ or gp_EGW__ZERO____FIVE____SEVEN____ONE____TWO______FOUR____SIX______ONE__ or gp_EGV__NINE____TWO____EIGHT____SEVEN____SIX______FOUR____SIX______ONE__ or gp_EGW__ZERO____THREE____ZERO____THREE____ZERO______FOUR____SIX______ONE__ or gp_EGW__ONE____ONE____NINE____TWO____TWO______FOUR____SIX______ONE__ or gp_EGV__NINE____EIGHT____NINE____TWO____NINE______FOUR____SIX______ONE__ or gp_EGV__NINE____TWO____THREE____SIX____THREE______FOUR____SIX______ONE__ or gp_EGW__ONE____ZERO____FIVE____SIX____TWO______FOUR____SIX______ONE__ or gp_EGW__ZERO____FOUR____EIGHT____EIGHT____SEVEN______FOUR____SIX______ONE__ or gp_EGW__ZERO____NINE____SEVEN____EIGHT____NINE______FOUR____SIX______ONE__ or gp_EGV__NINE____FIVE____FIVE____SIX____SIX______FOUR____SIX______ONE__ or gp_EGV__NINE____NINE____NINE____SEVEN____ZERO______FOUR____SIX______ONE__ or gp_EGW__ONE____TWO____TWO____FOUR____EIGHT______FOUR____SIX______ONE__ or gp_EGW__ZERO____EIGHT____SIX____THREE____EIGHT______FOUR____SIX______ONE__ or gp_EGW__ZERO____FOUR____ZERO____THREE____ONE______FOUR____SIX______ONE__ or gp_EGW__ONE____THREE____ZERO____FOUR____TWO______FOUR____SIX______ONE__ or gp_EGW__ZERO____SEVEN____ZERO____SIX____SEVEN______FOUR____SIX______ONE__ or gp_EGW__ZERO____ZERO____TWO____SIX____ZERO______FOUR____SIX______ONE__ or gp_EGW__ZERO____ONE____EIGHT____SEVEN____ONE______FOUR____SIX______ONE__ or gp_EGW__ZERO____SEVEN____THREE____ZERO____FOUR______FOUR____SIX______ONE__ or gp_EGV__NINE____THREE____SEVEN____NINE____SEVEN______FOUR____SIX______ONE__ or gp_EGV__NINE____THREE____THREE____SEVEN____TWO______FOUR____SIX______ONE__ or gp_EGW__ZERO____NINE____SEVEN____ONE____SEVEN______FOUR____SIX______ONE__ or gp_EGW__ZERO____ONE____SIX____ONE____ZERO______FOUR____SIX______ONE__ or gp_EGW__ONE____FOUR____THREE____ZERO____ONE______FOUR____SIX______ONE__ or gp_EGV__NINE____FOUR____NINE____SIX____FIVE______FOUR____SIX______ONE__ or gp_EGV__NINE____TWO____FIVE____FOUR____FOUR______FOUR____SIX______ONE__ or gp_EGW__ONE____TWO____FIVE____ONE____ONE______FOUR____SIX______ONE__ or gp_EGW__ONE____THREE____TWO____FIVE____THREE______FOUR____SIX______ONE__ or gp_EGW__ZERO____SIX____EIGHT____TWO____ONE______FOUR____SIX______ONE__

5. NEDD8-activating enzyme E1 catalytic subunit (MNXR124084)
   a [ubiquitin] C-terminal glycine + an [E1 ubiquitin-activating enzyme]-L-cysteine + ATP => an [E1 ubiquitin-activating enzyme]-S-ubiquitinyl-L-cysteine + AMP + diphosphate  (cytosol)
   Genes: gp_EGW__ZERO____EIGHT____NINE____TWO____TWO______FOUR____SIX______ONE__ or gp_EGW__ONE____FOUR____SEVEN____SIX____ONE______FOUR____SIX______ONE__ or gp_EGW__ZERO____FIVE____ZERO____ONE____SEVEN______FOUR____SIX______ONE__ or gp_EGV__NINE____FIVE____FOUR____SIX____ONE______FOUR____SIX______ONE__ or gp_EGV__NINE____FIVE____ONE____ONE____SEVEN______FOUR____SIX______ONE__ or gp_EGW__ZERO____TWO____SIX____FIVE____TWO______FOUR____SIX______ONE__ or gp_EGV__NINE____SIX____ZERO____ONE____FOUR______FOUR____SIX______ONE__

6. ubiquitin-conjugating enzyme E2 (E3-independent) (MNXR120010)
   an [E1 ubiquitin-activating enzyme]-S-ubiquitinyl-L-cysteine + an [(E3-independent) E2 ubiquitin-conjugating enzyme]-L-cysteine => an [E1 ubiquitin-activating enzyme]-L-cysteine + an [(E3-independent) E2 ubiquitin-conjugating enzyme]-S-ubiquitinyl-L-cysteine  (cytosol)
   Genes: gp_EGW__ZERO____FOUR____SIX____NINE____TWO______FOUR____SIX______ONE__

7. ubiquitin-conjugating enzyme E2 (E3-independent) (MNXR120009)
   an [(E3-independent) E2 ubiquitin-conjugating enzyme]-S-ubiquitinyl-L-cysteine + a [protein]-L-lysine => a [protein]-N6-monoubiquitinyl-L-lysine + an [(E3-independent) E2 ubiquitin-conjugating enzyme]-L-cysteine + H+  (cytosol)
   Genes: gp_EGW__ZERO____FOUR____SIX____NINE____TWO______FOUR____SIX______ONE__